B_producta (DriesClose/Validation-PaRMMoSaHN): coumarins biosynthesis (engineered)
Organism: an organism or community that the file does not name
10 reactions and 10 genes.

reaction | equation | compartment | EC | gene rule | PMID
L-phenylalanine ammonia-lyase (trans-cinnamate-forming) | L-Phenylalanine -> NH3 + (E)-Cinnamate | cytosol | 4.3.1.23, 4.3.1.25 | OCPOBL_01410 or OCPOBL_11420 or OCPOBL_11455 or OCPOBL_11550 or OCPOBL_14640 or OCPOBL_25810 | -
trans-Cinnamate:CoA ligase (AMP-forming) | ATP + CoA + (E)-Cinnamate -> PPi + H+ + AMP + Cinnamoyl-CoA | cytosol | 6.2.1.12 | OCPOBL_00465 or OCPOBL_19090 or OCPOBL_28280 | -
L-tyrosine ammonia-lyase (trans-p-hydroxycinnamate-forming) | L-Tyrosine -> NH3 + 4-Coumarate | cytosol | 4.3.1.23, 4.3.1.25 | OCPOBL_01410 or OCPOBL_11420 or OCPOBL_11455 or OCPOBL_11550 or OCPOBL_14640 or OCPOBL_25810 | -
4-Coumarate:CoA ligase (AMP-forming) | ATP + CoA + 4-Coumarate -> PPi + H+ + AMP + 4-Coumaroyl-CoA | cytosol | 6.2.1.12 | OCPOBL_00465 or OCPOBL_19090 or OCPOBL_28280 | -
Caffeate:CoA ligase (AMP-forming) | ATP + CoA + Caffeate -> PPi + H+ + AMP + Caffeoyl-CoA | cytosol | 6.2.1.12 | OCPOBL_00465 or OCPOBL_19090 or OCPOBL_28280 | -
S-Adenosyl-L-methionine:caffeoyl-CoA 3-O-methyltransferase | S-Adenosyl-L-methionine + Caffeoyl-CoA <-> H+ + S-Adenosyl-homocysteine + Feruloyl-CoA | cytosol | 2.1.1.104 | OCPOBL_25435 | -
S-adenosyl-L-methionine:caffeoyl-CoA 3-O-methyltransferase | S-Adenosyl-L-methionine + 5-Hydroxyferuloyl-CoA <-> 2 H+ + S-Adenosyl-homocysteine + Sinapoyl-CoA | cytosol | 2.1.1.104 | OCPOBL_25435 | -
Ferulate:CoA ligase (AMP-forming) | ATP + CoA + Ferulate -> PPi + H+ + AMP + Feruloyl-CoA | cytosol | 6.2.1.34 | OCPOBL_00465 or OCPOBL_19090 or OCPOBL_28280 | -
Sinapate:CoA ligase (AMP-forming) | ATP + CoA + Sinapate -> PPi + H+ + AMP + Sinapoyl-CoA | cytosol | 6.2.1.12 | OCPOBL_00465 or OCPOBL_19090 or OCPOBL_28280 | -
4-coumarate:CoA ligase (AMP-forming) | ATP + CoA + 5-Hydroxyferulate -> PPi + AMP + 5-Hydroxyferuloyl-CoA | cytosol | 6.2.1.12 | OCPOBL_00465 or OCPOBL_19090 or OCPOBL_28280 | -